# Fatty acid metabolism - Erwinia rhapontici
KEGG pathway erp01212
Organism: Erwinia rhapontici (Prokaryotes > Bacteria > Enterobacteria > Erwinia)
Projected from a reference pathway through KEGG orthologs, so not all of it need apply to this organism.
Class: Pathway map

## beta-Oxidation (module M00087, complete in this genome)
1) Palmitoyl-CoA => trans-Hexadec-2-enoyl-CoA. Palmitoyl-CoA + FAD <=> trans-Hexadec-2-enoyl-CoA + FADH2 (R01279, EC 1.3.99.-). Catalysed by acyl-CoA dehydrogenase: fadE (LJN55_04520).
2) trans-Hexadec-2-enoyl-CoA <=> (S)-3-Hydroxyhexadecanoyl-CoA. (S)-3-Hydroxyhexadecanoyl-CoA <=> trans-Hexadec-2-enoyl-CoA + H2O (R04738, EC 4.2.1.17). Catalysed by 3-hydroxyacyl-CoA dehydrogenase / enoyl-CoA hydratase / 3-hydroxybutyryl-CoA epimerase: fadJ (LJN55_16410); 3-hydroxyacyl-CoA dehydrogenase / enoyl-CoA hydratase / 3-hydroxybutyryl-CoA epimerase / enoyl-CoA isomerase: fadB (LJN55_21850).
3) (S)-3-Hydroxyhexadecanoyl-CoA <=> 3-Oxopalmitoyl-CoA. (S)-3-Hydroxyhexadecanoyl-CoA + NAD+ <=> 3-Oxopalmitoyl-CoA + NADH + H+ (R04737, EC 1.1.1.35). Catalysed by 3-hydroxyacyl-CoA dehydrogenase / enoyl-CoA hydratase / 3-hydroxybutyryl-CoA epimerase: fadJ; 3-hydroxyacyl-CoA dehydrogenase / enoyl-CoA hydratase / 3-hydroxybutyryl-CoA epimerase / enoyl-CoA isomerase: fadB.
4) 3-Oxopalmitoyl-CoA <=> Tetradecanoyl-CoA + Acetyl-CoA. Tetradecanoyl-CoA + Acetyl-CoA <=> CoA + 3-Oxopalmitoyl-CoA (R03991, EC 2.3.1.16). Catalysed by acetyl-CoA acyltransferase: fadI (LJN55_16415), fadA (LJN55_21855).
5) Tetradecanoyl-CoA => trans-Tetradec-2-enoyl-CoA. Tetradecanoyl-CoA + FAD <=> trans-Tetradec-2-enoyl-CoA + FADH2 (R03990, EC 1.3.99.-). Catalysed by acyl-CoA dehydrogenase: fadE.
6) trans-Tetradec-2-enoyl-CoA <=> (S)-3-Hydroxytetradecanoyl-CoA. (S)-3-Hydroxytetradecanoyl-CoA <=> trans-Tetradec-2-enoyl-CoA + H2O (R04740, EC 4.2.1.17). Catalysed by 3-hydroxyacyl-CoA dehydrogenase / enoyl-CoA hydratase / 3-hydroxybutyryl-CoA epimerase: fadJ; 3-hydroxyacyl-CoA dehydrogenase / enoyl-CoA hydratase / 3-hydroxybutyryl-CoA epimerase / enoyl-CoA isomerase: fadB.
7) (S)-3-Hydroxytetradecanoyl-CoA <=> 3-Oxotetradecanoyl-CoA. (S)-3-Hydroxytetradecanoyl-CoA + NAD+ <=> 3-Oxotetradecanoyl-CoA + NADH (R04739, EC 1.1.1.35). Catalysed by 3-hydroxyacyl-CoA dehydrogenase / enoyl-CoA hydratase / 3-hydroxybutyryl-CoA epimerase: fadJ; 3-hydroxyacyl-CoA dehydrogenase / enoyl-CoA hydratase / 3-hydroxybutyryl-CoA epimerase / enoyl-CoA isomerase: fadB.
8) 3-Oxotetradecanoyl-CoA <=> Lauroyl-CoA + Acetyl-CoA. Lauroyl-CoA + Acetyl-CoA <=> CoA + 3-Oxotetradecanoyl-CoA (R03858, EC 2.3.1.16). Catalysed by acetyl-CoA acyltransferase: fadI, fadA.
9) Lauroyl-CoA => 2-trans-Dodecenoyl-CoA. Lauroyl-CoA + FAD <=> 2-trans-Dodecenoyl-CoA + FADH2 (R03857, EC 1.3.99.-). Catalysed by acyl-CoA dehydrogenase: fadE.
10) 2-trans-Dodecenoyl-CoA <=> (S)-3-Hydroxydodecanoyl-CoA. (S)-3-Hydroxydodecanoyl-CoA <=> 2-trans-Dodecenoyl-CoA + H2O (R04170, EC 4.2.1.17). Catalysed by 3-hydroxyacyl-CoA dehydrogenase / enoyl-CoA hydratase / 3-hydroxybutyryl-CoA epimerase: fadJ; 3-hydroxyacyl-CoA dehydrogenase / enoyl-CoA hydratase / 3-hydroxybutyryl-CoA epimerase / enoyl-CoA isomerase: fadB.
11) (S)-3-Hydroxydodecanoyl-CoA <=> 3-Oxododecanoyl-CoA. (S)-3-Hydroxydodecanoyl-CoA + NAD+ <=> 3-Oxododecanoyl-CoA + NADH + H+ (R04741, EC 1.1.1.35). Catalysed by 3-hydroxyacyl-CoA dehydrogenase / enoyl-CoA hydratase / 3-hydroxybutyryl-CoA epimerase: fadJ; 3-hydroxyacyl-CoA dehydrogenase / enoyl-CoA hydratase / 3-hydroxybutyryl-CoA epimerase / enoyl-CoA isomerase: fadB.
12) 3-Oxododecanoyl-CoA <=> Decanoyl-CoA + Acetyl-CoA. Decanoyl-CoA + Acetyl-CoA <=> CoA + 3-Oxododecanoyl-CoA (R04742, EC 2.3.1.16). Catalysed by acetyl-CoA acyltransferase: fadI, fadA.
13) Decanoyl-CoA => trans-Dec-2-enoyl-CoA. Decanoyl-CoA + FAD <=> trans-Dec-2-enoyl-CoA + FADH2 (R04754, EC 1.3.99.-). Catalysed by acyl-CoA dehydrogenase: fadE.
14) trans-Dec-2-enoyl-CoA <=> (S)-Hydroxydecanoyl-CoA. (S)-Hydroxydecanoyl-CoA <=> trans-Dec-2-enoyl-CoA + H2O (R04744, EC 4.2.1.17). Catalysed by 3-hydroxyacyl-CoA dehydrogenase / enoyl-CoA hydratase / 3-hydroxybutyryl-CoA epimerase: fadJ; 3-hydroxyacyl-CoA dehydrogenase / enoyl-CoA hydratase / 3-hydroxybutyryl-CoA epimerase / enoyl-CoA isomerase: fadB.
15) (S)-Hydroxydecanoyl-CoA <=> 3-Oxodecanoyl-CoA. Reaction R04743. No gene is listed for this step.
16) 3-Oxodecanoyl-CoA <=> Octanoyl-CoA + Acetyl-CoA. Octanoyl-CoA + Acetyl-CoA <=> CoA + 3-Oxodecanoyl-CoA (R03778, EC 2.3.1.16). Catalysed by acetyl-CoA acyltransferase: fadI, fadA.
17) Octanoyl-CoA => trans-Oct-2-enoyl-CoA. Octanoyl-CoA + FAD <=> trans-Oct-2-enoyl-CoA + FADH2 (R03777, EC 1.3.99.-). Catalysed by acyl-CoA dehydrogenase: fadE.
18) trans-Oct-2-enoyl-CoA <=> (S)-3-Hydroxyoctanoyl-CoA. (S)-3-Hydroxyoctanoyl-CoA <=> trans-Oct-2-enoyl-CoA + H2O (R04746, EC 4.2.1.17). Catalysed by 3-hydroxyacyl-CoA dehydrogenase / enoyl-CoA hydratase / 3-hydroxybutyryl-CoA epimerase: fadJ; 3-hydroxyacyl-CoA dehydrogenase / enoyl-CoA hydratase / 3-hydroxybutyryl-CoA epimerase / enoyl-CoA isomerase: fadB.
19) (S)-3-Hydroxyoctanoyl-CoA <=> 3-Oxooctanoyl-CoA. (S)-3-Hydroxyoctanoyl-CoA + NAD+ <=> 3-Oxooctanoyl-CoA + NADH + H+ (R04745, EC 1.1.1.35). Catalysed by 3-hydroxyacyl-CoA dehydrogenase / enoyl-CoA hydratase / 3-hydroxybutyryl-CoA epimerase: fadJ; 3-hydroxyacyl-CoA dehydrogenase / enoyl-CoA hydratase / 3-hydroxybutyryl-CoA epimerase / enoyl-CoA isomerase: fadB.
20) 3-Oxooctanoyl-CoA <=> Hexanoyl-CoA + Acetyl-CoA. Hexanoyl-CoA + Acetyl-CoA <=> CoA + 3-Oxooctanoyl-CoA (R04747, EC 2.3.1.16). Catalysed by acetyl-CoA acyltransferase: fadI, fadA.
21) Hexanoyl-CoA => trans-Hex-2-enoyl-CoA. Hexanoyl-CoA + FAD <=> trans-Hex-2-enoyl-CoA + FADH2 (R04751, EC 1.3.99.-). Catalysed by acyl-CoA dehydrogenase: fadE.
22) trans-Hex-2-enoyl-CoA <=> (S)-Hydroxyhexanoyl-CoA. (S)-Hydroxyhexanoyl-CoA <=> trans-Hex-2-enoyl-CoA + H2O (R04749, EC 4.2.1.17). Catalysed by 3-hydroxyacyl-CoA dehydrogenase / enoyl-CoA hydratase / 3-hydroxybutyryl-CoA epimerase: fadJ; 3-hydroxyacyl-CoA dehydrogenase / enoyl-CoA hydratase / 3-hydroxybutyryl-CoA epimerase / enoyl-CoA isomerase: fadB.
23) (S)-Hydroxyhexanoyl-CoA <=> 3-Oxohexanoyl-CoA. (S)-Hydroxyhexanoyl-CoA + NAD+ <=> 3-Oxohexanoyl-CoA + NADH + H+ (R04748, EC 1.1.1.35). Catalysed by 3-hydroxyacyl-CoA dehydrogenase / enoyl-CoA hydratase / 3-hydroxybutyryl-CoA epimerase: fadJ; 3-hydroxyacyl-CoA dehydrogenase / enoyl-CoA hydratase / 3-hydroxybutyryl-CoA epimerase / enoyl-CoA isomerase: fadB.
24) 3-Oxohexanoyl-CoA <=> Butanoyl-CoA + Acetyl-CoA. Acetyl-CoA + Butanoyl-CoA <=> CoA + 3-Oxohexanoyl-CoA (R01177, EC 2.3.1.16, 2.3.1.9). Catalysed by acetyl-CoA C-acetyltransferase: LJN55_19165; acetyl-CoA acyltransferase: fadI, fadA.
25) Butanoyl-CoA <=> Crotonoyl-CoA. Butanoyl-CoA + FAD <=> FADH2 + Crotonoyl-CoA (R01175, EC 1.3.99.-). Catalysed by acyl-CoA dehydrogenase: fadE.
26) Crotonoyl-CoA <=> (S)-3-Hydroxybutanoyl-CoA. (S)-3-Hydroxybutanoyl-CoA <=> Crotonoyl-CoA + H2O (R03026, EC 4.2.1.17). Catalysed by 3-hydroxyacyl-CoA dehydrogenase / enoyl-CoA hydratase / 3-hydroxybutyryl-CoA epimerase: fadJ; 3-hydroxyacyl-CoA dehydrogenase / enoyl-CoA hydratase / 3-hydroxybutyryl-CoA epimerase / enoyl-CoA isomerase: fadB.
27) (S)-3-Hydroxybutanoyl-CoA <=> Acetoacetyl-CoA. (S)-3-Hydroxybutanoyl-CoA + NAD+ <=> Acetoacetyl-CoA + NADH + H+ (R01975, EC 1.1.1.35). Catalysed by 3-hydroxyacyl-CoA dehydrogenase / enoyl-CoA hydratase / 3-hydroxybutyryl-CoA epimerase: fadJ; 3-hydroxyacyl-CoA dehydrogenase / enoyl-CoA hydratase / 3-hydroxybutyryl-CoA epimerase / enoyl-CoA isomerase: fadB.
28) Acetoacetyl-CoA <=> Acetyl-CoA. 2 Acetyl-CoA <=> CoA + Acetoacetyl-CoA (R00238, EC 2.3.1.16, 2.3.1.9). Catalysed by acetyl-CoA C-acetyltransferase: LJN55_19165; acetyl-CoA acyltransferase: fadI, fadA.

## Further reactions
- (3R)-3-Hydroxybutanoyl-[acyl-carrier protein] => But-2-enoyl-[acyl-carrier protein]. (3R)-3-Hydroxybutanoyl-[acyl-carrier protein] <=> But-2-enoyl-[acyl-carrier protein] + H2O (R04428, EC 4.2.1.59). Catalysed by 3-hydroxyacyl-[acyl-carrier protein] dehydratase / trans-2-decenoyl-[acyl-carrier protein] isomerase: fabA (LJN55_07680); 3-hydroxyacyl-[acyl-carrier-protein] dehydratase: fabZ (LJN55_18805).
- (3R)-3-Hydroxyhexanoyl-[acyl-carrier protein] => trans-Hex-2-enoyl-[acp]. (3R)-3-Hydroxyhexanoyl-[acyl-carrier protein] <=> trans-Hex-2-enoyl-[acp] + H2O (R04954, EC 4.2.1.59). Catalysed by 3-hydroxyacyl-[acyl-carrier protein] dehydratase / trans-2-decenoyl-[acyl-carrier protein] isomerase: fabA; 3-hydroxyacyl-[acyl-carrier-protein] dehydratase: fabZ.
- (3R)-3-Hydroxyoctanoyl-[acyl-carrier protein] => trans-Oct-2-enoyl-[acp]. (3R)-3-Hydroxyoctanoyl-[acyl-carrier protein] <=> trans-Oct-2-enoyl-[acp] + H2O (R04537, EC 4.2.1.59). Catalysed by 3-hydroxyacyl-[acyl-carrier protein] dehydratase / trans-2-decenoyl-[acyl-carrier protein] isomerase: fabA; 3-hydroxyacyl-[acyl-carrier-protein] dehydratase: fabZ.
- (3R)-3-Hydroxydecanoyl-[acyl-carrier protein] => trans-Dec-2-enoyl-[acp]. (3R)-3-Hydroxydecanoyl-[acyl-carrier protein] <=> trans-Dec-2-enoyl-[acp] + H2O (R04535, EC 4.2.1.59). Catalysed by 3-hydroxyacyl-[acyl-carrier protein] dehydratase / trans-2-decenoyl-[acyl-carrier protein] isomerase: fabA; 3-hydroxyacyl-[acyl-carrier-protein] dehydratase: fabZ.
- (3R)-3-Hydroxydodecanoyl-[acyl-carrier protein] => trans-Dodec-2-enoyl-[acp]. (3R)-3-Hydroxydodecanoyl-[acyl-carrier protein] <=> trans-Dodec-2-enoyl-[acp] + H2O (R04965, EC 4.2.1.59). Catalysed by 3-hydroxyacyl-[acyl-carrier protein] dehydratase / trans-2-decenoyl-[acyl-carrier protein] isomerase: fabA; 3-hydroxyacyl-[acyl-carrier-protein] dehydratase: fabZ.
- (3R)-3-Hydroxytetradecanoyl-[acyl-carrier protein] => trans-Tetradec-2-enoyl-[acp]. (3R)-3-Hydroxytetradecanoyl-[acyl-carrier protein] <=> trans-Tetradec-2-enoyl-[acp] + H2O (R04568, EC 4.2.1.59). Catalysed by 3-hydroxyacyl-[acyl-carrier protein] dehydratase / trans-2-decenoyl-[acyl-carrier protein] isomerase: fabA; 3-hydroxyacyl-[acyl-carrier-protein] dehydratase: fabZ.
- (3R)-3-Hydroxypalmitoyl-[acyl-carrier protein] => trans-Hexadec-2-enoyl-[acp]. (3R)-3-Hydroxypalmitoyl-[acyl-carrier protein] <=> trans-Hexadec-2-enoyl-[acp] + H2O (R04544, EC 4.2.1.59). Catalysed by 3-hydroxyacyl-[acyl-carrier protein] dehydratase / trans-2-decenoyl-[acyl-carrier protein] isomerase: fabA; 3-hydroxyacyl-[acyl-carrier-protein] dehydratase: fabZ.
- Acetyl-CoA => Malonyl-CoA. ATP + Acetyl-CoA + HCO3- <=> ADP + Orthophosphate + Malonyl-CoA (R00742, EC 6.4.1.2). Catalysed by acetyl-CoA carboxylase, biotin carboxylase subunit: accC (LJN55_02325); acetyl-CoA carboxylase carboxyl transferase subunit alpha: accA (LJN55_18780); acetyl-CoA carboxylase carboxyl transferase subunit beta: accD (LJN55_16130); acetyl-CoA carboxylase biotin carboxyl carrier protein: accB (LJN55_02330).
- Malonyl-CoA => Malonyl-[acyl-carrier protein]. Malonyl-CoA + Acyl-carrier protein <=> CoA + Malonyl-[acyl-carrier protein] (R01626, EC 2.3.1.39). Catalysed by [acyl-carrier-protein] S-malonyltransferase: fabD (LJN55_08365).
- Hexadecanoic acid => Palmitoyl-CoA. ATP + Hexadecanoic acid + CoA <=> AMP + Palmitoyl-CoA + Diphosphate (R01280, EC 6.2.1.3). Catalysed by long-chain-fatty-acid---CoA ligase: fadD (LJN55_13080).
- (3R)-3-Hydroxyoctadecanoyl-[acyl-carrier protein] => (2E)-Octadecenoyl-[acp]. (3R)-3-Hydroxyoctadecanoyl-[acyl-carrier protein] <=> (2E)-Octadecenoyl-[acp] + H2O (R07764, EC 2.3.1.-, 4.2.1.-). Catalysed by 3-hydroxyacyl-[acyl-carrier-protein] dehydratase: fabZ.

## Modules complete in this genome
- beta-Oxidation, acyl-CoA synthesis (M00086)
- Fatty acid biosynthesis, elongation (M00083)
- beta-Oxidation (M00087)
